One subsystem of Generated by homology with MetaCyc database (JunGeng/Microbiota-D3), a genome-scale metabolic model of Pyramidobacter piscolens W5455: 3 reactions and 3 genes.

1. cob(I)alamin-dependent methionine synthase, EC 2.1.1.13
   5-METHYL-THF-GLU-N + L-homocysteine => L-methionine + H4PteGlun  (system)
   Genes: WP_156797497.1

2. aspartate kinase;aspartokinase, EC 2.7.2.4
   ATP + L-aspartate => ADP + L-aspartyl-4-phosphate  (system)
   Genes: MWL86_RS01375 [WP_009166071.1]

3. aspartate semialdehyde dehydrogenase;aspartate-beta-semialdehyde dehydrogenase;aspartate-semialdehyde dehydrogenase, EC 1.2.1.11
   L-aspartate 4-semialdehyde + NADP+ + phosphate <=> L-aspartyl-4-phosphate + NADPH + H+  (system)
   Genes: MWL86_RS01355 [WP_040551185.1]

Genes: WP_156797497.1, MWL86_RS01375, MWL86_RS01355

Subsystem: L-methionine biosynthesis IV (archaea)